AGORA2 Salmonella enterica subsp enterica serovar Javiana str CFSAN001992: Xylene degradation
Organism: Salmonella enterica subsp enterica serovar Javiana str CFSAN001992
3 reactions and 3 genes.

1. 2-Methylbenzaldehyde: NADP+ Oxidoreductase
   2-Methylbenzaldehyde + H2O + NADP+ <=> 2-Methylbenzoic acid + 2 H+ + NADPH  (cytosol)
   Genes: WP_001527909.1

2. 2-Hydroxy-6-oxo-7-methylocta-2,4-dienoate acylhydrolase
   2-Hydroxy-6-oxo-7-methylocta-2,4-dienoate + H2O <=> H+ + Isobutyrate, 2-Methylpropanoate + 2-Oxopent-4-enoate  (cytosol)
   Genes: WP_001098914.1 or SEEJ0720_RS41595

3. 2-hydroxymuconic semi-aldehyde (m-xylene)
   Acetate + H+ + 2-Oxopent-4-enoate <=> 2-Hydroxy-6-oxo-hept-2,4-dienoate + H2O  (cytosol)
   Genes: WP_001098914.1 or SEEJ0720_RS41595